Cardiolipin Biosynthesis CL(a-13:0/i-14:0/i-24:0/i-12:0) (SMP0046210, PW047116)

Organism: Homo sapiens
Category: Disease

Summary:
Cardiolipin (CL) is an important component of the inner mitochondrial membrane where it constitutes about 20% of the total lipid composition. It is essential for the optimal function of numerous enzymes that are involved in mitochondrial energy metabolism. (Wikipedia) Cardiolipin biosynthesis occurs mainly in the mitochondria, but there also exists an alternative synthesis route for CDP-diacylglycerol that takes place in the endoplasmic reticulum. This second route may supplement this pathway. All membrane-localized enzymes are coloured dark green in the image. First, dihydroxyacetone phosphate (or glycerone phosphate) from glycolysis is used by the cytosolic enzyme glycerol-3-phosphate dehydrogenase [NAD(+)] to synthesize sn-glycerol 3-phosphate. Second, the mitochondrial outer membrane enzyme glycerol-3-phosphate acyltransferase esterifies an acyl-group to the sn-1 position of sn-glycerol 3-phosphate to form 1-acyl-sn-glycerol 3-phosphate (lysophosphatidic acid or LPA). Third, the enzyme 1-acyl-sn-glycerol-3-phosphate acyltransferase converts LPA into phosphatidic acid (PA or 1,2-diacyl-sn-glycerol 3-phosphate) by esterifying an acyl-group to the sn-2 position of the glycerol backbone. PA is then transferred to the inner mitochondrial membrane to continue cardiolipin synthesis. Fourth, magnesium-dependent phosphatidate cytidylyltransferase catalyzes the conversion of PA into CDP-diacylglycerol. Fifth, CDP-diacylglycerol--glycerol-3-phosphate 3-phosphatidyltransferase synthesizes phosphatidylglycerophosphate (PGP). Sixth, phosphatidylglycerophosphatase and protein-tyrosine phosphatase dephosphorylates PGP to form phosphatidylglycerol (PG). Last, cardiolipin synthase catalyzes the synthesis of cardiolipin by transferring a phosphatidyl group from a second CDP-diacylglycerol to PG. It requires a divalent metal cation cofactor. Newly synthesized cardiolipins undergo remodeling, a process carried out by the enzyme tafazzin. A mutated tafazzin gene disrupts this post-synthetic remodeling and causes Barth syndrome (BTHS), an X-linked human disease (PMID: 16973164). BTHS patients seem to lack acyl specificity and consequently, many potential cardiolipin species can exist (PMID: 16226238).

Reactions and transport:
1. NADH + Dihydroxyacetone phosphate + Hydrogen Ion => NAD + Glycerol 3-phosphate; catalysed by Glycerol-3-phosphate dehydrogenase [NAD(+)], cytoplasmic (GPD1)
2. Anteisotridecanoyl-CoA + Glycerol 3-phosphate => Coenzyme A + LPA(a-13:0/0:0); catalysed by Glycerol-3-phosphate acyltransferase 1, mitochondrial (GPAM)
3. LPA(a-13:0/0:0) + Isotetradecanoyl-CoA => Coenzyme A + PA(a-13:0/i-14:0); catalysed by 1-acyl-sn-glycerol-3-phosphate acyltransferase epsilon (AGPAT5)
4. Cytidine triphosphate + PA(a-13:0/i-14:0) => CDP-DG(a-13:0/i-14:0) + Pyrophosphate; catalysed by Phosphatidate cytidylyltransferase 2 (CDS2); EC 2.7.7.41
5. CDP-DG(a-13:0/i-14:0) + Glycerol 3-phosphate => Cytidine monophosphate + PGP(a-13:0/i-14:0); catalysed by CDP-diacylglycerol--glycerol-3-phosphate 3-phosphatidyltransferase, mitochondrial (PGS1); EC 2.7.8.5
6. Water + PGP(a-13:0/i-14:0) => PG(a-13:0/i-14:0) + Phosphate; catalysed by Phosphatidylglycerophosphatase and protein-tyrosine phosphatase 1 (PTPMT1)
7. CDP-DG(i-24:0/i-12:0) + PG(a-13:0/i-14:0) => Cytidine monophosphate + CL(a-13:0/i-14:0/i-24:0/i-12:0); catalysed by Cardiolipin synthase (CRLS1)

Linked pathways:
Glycolysis via Dihydroxyacetone phosphate

Proteins:
Phosphatidate cytidylyltransferase 2 (CDS2, O95674); Cardiolipin synthase (CRLS1, Q9UJA2); CDP-diacylglycerol--glycerol-3-phosphate 3-phosphatidyltransferase, mitochondrial (PGS1, Q32NB8); Glycerol-3-phosphate acyltransferase 1, mitochondrial (GPAM, Q9HCL2); Glycerol-3-phosphate dehydrogenase [NAD(+)], cytoplasmic (GPD1, P21695); Phosphatidylglycerophosphatase and protein-tyrosine phosphatase 1 (PTPMT1, Q8WUK0); 1-acyl-sn-glycerol-3-phosphate acyltransferase epsilon (AGPAT5, Q9NUQ2)

Metabolites:
Anteisotridecanoyl-CoA; CDP-DG(a-13:0/i-14:0); CDP-DG(i-24:0/i-12:0); CL(a-13:0/i-14:0/i-24:0/i-12:0); Coenzyme A; Cytidine monophosphate; Cytidine triphosphate; Dihydroxyacetone phosphate; Glycerol 3-phosphate; Hydrogen Ion; Isotetradecanoyl-CoA; LPA(a-13:0/0:0); NAD; NADH; PA(a-13:0/i-14:0); PG(a-13:0/i-14:0); PGP(a-13:0/i-14:0); Phosphate; Pyrophosphate; Water

References:
PMID 16678169, PMID 21173190, PMID 22409430, PMID 18238778, PMID 16460752, PMID 24549054, PMID 7772607, PMID 14702039, PMID 17974005